MetaCyc:TCA cycle variation V (plant) in an organism or community that the file does not name
Subsystem of Model Exported from COBRA Toolbox (emilpaulitz/PCM), a genome-scale metabolic model of an organism or community that the file does not name. It holds 10 reactions and 2 genes.

1. 2-oxoglutarate:NAD+ 2-oxidoreductase (CoA-succinylating); (R08549), EC 1.2.1.105
   alpha-Ketoglutarate, 2-Oxoglutarate + Coenzyme A + Nicotinamide adenine dinucleotide + 0.447002 prot_standard => Nicotinamide adenine dinucleotide - reduced + Succinyl-CoA + CO2, carbon dioxide  (chloroplast)
   Note: Evidence and GPR from Uniprot or BRENDA

2. pyruvate:NAD+ 2-oxidoreductase (CoA-acetylating); (R00209), EC 1.2.1.104
   Pyruvate + Coenzyme A + Nicotinamide adenine dinucleotide + 0.447002 prot_standard => Nicotinamide adenine dinucleotide - reduced + [FA0705] CoA 2:0 [Acetyl coenzyme A] + CO2, carbon dioxide  (chloroplast)
   Note: Imported from aragem model, gpr from Uniprot

3. acetyl-CoA:oxaloacetate C-acetyltransferase (thioester-hydrolysing) (R00351), EC 2.3.3.1, 2.3.3.3, 2.3.3.5, 2.3.3.16
   H2O, water + [FA0705] CoA 2:0 [Acetyl coenzyme A] + Oxaloacetate + 0.447002 prot_standard => H+, proton + Citrate + Coenzyme A  (chloroplast)

4. (S)-malate:NAD+ oxidoreductase (reversible) (R00342_REV), EC 1.1.1.37
   Nicotinamide adenine dinucleotide - reduced + Oxaloacetate + H+, proton + 0.0021426 prot_G00689 => Malate + Nicotinamide adenine dinucleotide  (chloroplast)
   Genes: ATSah_0_3G43000

5. (S)-malate:NAD+ oxidoreductase (decarboxylating) (R00214), EC 1.1.1.38, 1.1.1.39
   Malate + Nicotinamide adenine dinucleotide + 0.447002 prot_standard => Nicotinamide adenine dinucleotide - reduced + Pyruvate + CO2, carbon dioxide  (chloroplast)
   Note: Imported from aragem model, gpr from Uniprot

6. (S)-malate:NAD+ oxidoreductase (R00342), EC 1.1.1.37
   Malate + Nicotinamide adenine dinucleotide + 0.00206286 prot_G00689 => Nicotinamide adenine dinucleotide - reduced + Oxaloacetate + H+, proton  (chloroplast)
   Genes: ATSah_0_3G43000

7. (S)-malate hydro-lyase (fumarate-forming) (R01082), EC 4.2.1.2
   Malate + 0.447002 prot_standard => H2O, water + Fumarate  (chloroplast)
   Note: Imported from aragem model, gpr from Uniprot

8. (S)-malate hydro-lyase (fumarate-forming) (reversible) (R01082_REV), EC 4.2.1.2
   H2O, water + Fumarate + 0.447002 prot_standard => Malate  (chloroplast)
   Note: Imported from aragem model, gpr from Uniprot

9. citrate hydro-lyase (cis-aconitate-forming) (reversible) (R01325_REV), EC 4.2.1.3
   H2O, water + cis-Aconitate + 4.82297 prot_G00418 => Citrate  (chloroplast)
   Genes: ATSah_0_2G15100

10. citrate hydro-lyase (cis-aconitate-forming) (R01325), EC 4.2.1.3
   Citrate + 4.73197 prot_G00418 => H2O, water + cis-Aconitate  (chloroplast)
   Genes: ATSah_0_2G15100